One subsystem of Enterococcus faecalis ATCC 29212 (maitevs/proyecto_redes), a genome-scale metabolic model of Enterococcus faecalis ATCC 29212: 5 reactions and 10 genes.
The model file names no subsystems; reactions are grouped by the subsystem or pathway that their identifiers have in BiGG, VMH, KEGG or MetaCyc, so a group may be only a fragment of its pathway.

1. 3, 4-Dihydroxyphenylethyleneglycol:NAD+ Oxidoreductase, EC 1.1.1.1
   3,4-Dihydroxymandelaldehyde + H+ + NADH <-> 3,4-Dihydroxyphenylethyleneglycol + NAD+  (cytosol)
   Genes: BQ6123_RS05570 or WP_002361859.1 or WP_002401114.1 or BQ6123_RS02595 or BQ6123_RS03520 or WP_010707222.1

2. 3-Hydroxy-L-Tyrosine Carboxy-Lyase, EC 4.1.1.28
   L-dopa + H+ -> CO2 + Dopamine  (cytosol)
   Genes: 1201292_3_2187_peg

3. L-Tyrosine Carboxy-Lyase, EC 4.1.1.25, 4.1.1.28
   H+ + L-tyrosine -> CO2 + Tyramine  (cytosol)
   Genes: 1201292_3_2187_peg

4. 3-Maleylpyruvate cis-trans-isomerase
   Maleylpyruvate, Maleylpyruvic acid, 3-Maleylpyruvate <-> 3-Fumarylpyruvate  (cytosol)
   Genes: WP_071646569.1

5. ATP:[protein]-L-tyrosine O-phosphotransferase (receptor-type)
   ATP-energy + H+ + Protein tyrosine <-> Protein Tyrosine Phosphate + ADP  (cytosol)
   Genes: WP_033625014.1 or WP_002363841.1

Genes: BQ6123_RS05570, WP_002361859.1, WP_002401114.1, BQ6123_RS02595, BQ6123_RS03520, WP_010707222.1, 1201292_3_2187_peg, WP_071646569.1, WP_033625014.1, WP_002363841.1

Subsystem: Tyrosine metabolism